SRR9220403.asm1 (Gibbons-Lab/2021_microbiome_course_data): Folate Metabolism
Organism: an organism or community that the file does not name
17 reactions and 21 genes.
The model file names no subsystems; reactions are grouped by the subsystem or pathway that their identifiers have in BiGG, VMH, KEGG or MetaCyc, so a group may be only a fragment of its pathway.

1. Alkaline phosphatase  Dihydroneopterin, EC 3.1.3.1
   2-Amino-4-hydroxy-6-(erythro-1,2,3-trihydroxypropyl)dihydropteridine triphosphate + 3 H2O -> Dihydroneopterin + 2 H+ + 3 Phosphate  (cytosol)
   Genes: k141_700_12 or k141_720_35
   KEGG R04620; MetaNetX MNXR139295

2. Folate reductase, EC 1.5.1.3
   Folate + Nicotinamide adenine dinucleotide phosphate - reduced + H+ -> 7,8-Dihydrofolate + Nicotinamide adenine dinucleotide phosphate  (cytosol)
   Genes: k141_878_63
   Rhea 31103, 31104; KEGG R02236; MetaNetX MNXR97400

3. Glycolaldehyde dehydrogenase, EC 1.2.1.21
   Glycolaldehyde + H2O + Nicotinamide adenine dinucleotide -> Glycolate + 2 H+ + Nicotinamide adenine dinucleotide - reduced  (cytosol)
   Genes: k141_23_33 or k141_23_9 or k141_42_13 or k141_761_51 or k141_826_43
   Rhea 20001, 20002; KEGG R01333; MetaNetX MNXR100060

4. 2-amino-4-hydroxy-6-hydroxymethyldihydropteridine diphosphokinase
   2 Amino 4 hydroxy 6 hydroxymethyl 7 8 dihydropteridine + ATP -> 2 Amino 4 hydroxy 6 hydroxymethyl 7 8 dihydropteridine diphosphate + AMP + H+  (cytosol)
   Genes: k141_243_46 or k141_86_9
   MetaNetX MNXR138523

5. Dihydropteroate synthase, EC 2.5.1.15
   2 Amino 4 hydroxy 6 hydroxymethyl 7 8 dihydropteridine diphosphate + 4-Aminobenzoate -> Dihydropteroate + Diphosphate  (cytosol)
   Genes: k141_243_46
   MetaNetX MNXR143108

6. Aminomethyltransferase, EC 2.1.2.10
   5-Formyltetrahydrofolate + H+ -> H2O + 5,10-Methenyltetrahydrofolate  (cytosol)
   Genes: k141_362_15 or k141_362_21
   Rhea 34767, 34768; KEGG R02300; MetaNetX MNXR99614

7. Methenyltetrahydrofolate cyclohydrolase, EC 1.5.1.15, 3.5.4.9
   H2O + 5,10-Methenyltetrahydrofolate <-> 10-Formyltetrahydrofolate + H+  (cytosol)
   Genes: k141_344_4
   Rhea 23700, 23701; KEGG R01655; MetaNetX MNXR101748

8. Formyltetrahydrofolate deformylase, EC 3.5.1.10
   10-Formyltetrahydrofolate + H2O -> Formate + H+ + 5,6,7,8-Tetrahydrofolate  (cytosol)
   Genes: k141_265_7
   Rhea 19833, 19834; KEGG R00944; MetaNetX MNXR99669

9. Formate-tetrahydrofolate ligase, EC 6.3.4.3
   ATP + Formate + 5,6,7,8-Tetrahydrofolate -> 10-Formyltetrahydrofolate + ADP + Phosphate  (cytosol)
   Genes: k141_344_4
   Rhea 20221, 20222; KEGG R00943; MetaNetX MNXR99672

10. Glycine Cleavage System, EC 1.4.4.2, 1.8.1.4, 2.1.2.10
   Glycine + Nicotinamide adenine dinucleotide + 5,6,7,8-Tetrahydrofolate -> CO2 + 5,10-Methylenetetrahydrofolate + Nicotinamide adenine dinucleotide - reduced + Ammonium  (cytosol)
   Genes: k141_362_22 or (k141_362_21 and k141_362_22 and k141_362_23 and k141_750_21)
   Rhea 27758, 27759; KEGG R01221; MetaNetX MNXR100330

11. Methylenetetrahydrofolate dehydrogenase (NADP), EC 1.5.1.5
   5,10-Methylenetetrahydrofolate + Nicotinamide adenine dinucleotide phosphate <-> 5,10-Methenyltetrahydrofolate + Nicotinamide adenine dinucleotide phosphate - reduced  (cytosol)
   Genes: k141_344_4
   Rhea 22812, 22813; KEGG R01220; MetaNetX MNXR101749

12. Methenyltetrahydrofolate cyclohydrolase, EC 1.5.1.15, 3.5.4.9
   H2O + 5,10-Methenyltetrahydrofolate -> 10-Formyltetrahydrofolate + H+  (cytosol)
   Genes: k141_344_4
   Rhea 23700, 23701; KEGG R01655; MetaNetX MNXR101748

13. Tetrahydrofolate aminomethyltransferase, EC 2.1.2.10
   H2O + 5,10-Methenyltetrahydrofolate -> 5-Formyltetrahydrofolate + H+  (cytosol)
   Genes: k141_858_32
   Rhea 34767, 34768; KEGG R02300; MetaNetX MNXR99614

14. 5 formethyltetrahydrofolate cyclo ligase, EC 6.3.3.2
   5-Formyltetrahydrofolate + ATP -> ADP + 5,10-Methenyltetrahydrofolate + Phosphate  (cytosol)
   Genes: k141_362_15
   Rhea 10488, 10489; KEGG R02301; MetaNetX MNXR99668

15. Methylenetetrahydrofolate dehydrogenase  NAD, EC 1.5.1.15
   5,10-Methylenetetrahydrofolate + Nicotinamide adenine dinucleotide -> 5,10-Methenyltetrahydrofolate + Nicotinamide adenine dinucleotide - reduced  (cytosol)
   Genes: k141_170_1 or k141_344_4
   Rhea 22892, 22893; KEGG R01218; MetaNetX MNXR101750

16. 5,10-methylenetetrahydrofolate reductase (NADH), EC 1.5.1.20
   2 H+ + 5,10-Methylenetetrahydrofolate + Nicotinamide adenine dinucleotide - reduced -> 5-Methyltetrahydrofolate + Nicotinamide adenine dinucleotide  (cytosol)
   Genes: k141_18_47
   Rhea 19821, 19822; KEGG R07168; MetaNetX MNXR101751

17. 5 10 methylenetetrahydrofolatereductase  NADPH, EC 1.5.1.20
   2 H+ + 5,10-Methylenetetrahydrofolate + Nicotinamide adenine dinucleotide phosphate - reduced -> 5-Methyltetrahydrofolate + Nicotinamide adenine dinucleotide phosphate  (cytosol)
   Genes: k141_170_10 or k141_18_47
   Rhea 19817, 19818; KEGG R01224; MetaNetX MNXR101752

Genes: k141_700_12, k141_720_35, k141_243_46, k141_878_63, k141_362_15, k141_362_21, k141_265_7, k141_344_4, k141_23_33, k141_23_9, k141_42_13, k141_761_51, k141_826_43, k141_362_22, k141_362_23, k141_750_21, k141_86_9, k141_170_1, k141_18_47, k141_170_10, k141_858_32